Pathway: Taurine and hypotaurine metabolism - Vibrio sp. B1Z05
KEGG pathway viq00430
Organism: Vibrio sp. B1Z05 (Prokaryotes > Bacteria > other Gammaproteobacteria > Vibrio)
Projected from a reference pathway through KEGG orthologs, so not all of it need apply to this organism.
Only part of this genome's gene assignments is listed here.
Class: Metabolism > Metabolism of other amino acids

## Reactions
* Acetyl-CoA <=> Acetyl phosphate. Acetyl-CoA + Orthophosphate <=> CoA + Acetyl phosphate (R00230, EC 2.3.1.8). Catalysed by phosphate acetyltransferase: pta (QV280_03505).

## Modules complete in this genome
* Phosphate acetyltransferase-acetate kinase pathway, acetyl-CoA => acetate (M00579)
